Path2Models BMID000000140535: Bisphenol degradation
Organism: Thermotoga maritima (strain ATCC 43589 / MSB8 / DSM 3109 / JCM 10099)
1 reaction and 5 genes.
The model assigns no subsystems; reactions are grouped by the KEGG pathway of their KEGG reaction, so a group may be only a fragment of its pathway. Arrows are two-way because the pipeline did not curate directions.

reaction | equation | compartment | EC | gene rule | PMID
R06891 | H(+) + NADH(2-) + 4'-hydroxyacetophenone <-> 4-(1-hydroxyethyl)phenol + NAD(+) | intracellular | 1.1.1.- | TM0298 or TM0412 or TM0436 or TM0583 or TM0820 | -

Genes: TM0298, TM0412, TM0436, TM0583, TM0820